645463.3.PATRIC.KEGGprot.bhi (csbl/cdifficile_diet_interactions): Lipoic acid metabolism
Organism: an organism or community that the file does not name
3 reactions and 4 genes.
The model file names no subsystems; reactions are grouped by the subsystem or pathway that their identifiers have in BiGG, VMH, KEGG or MetaCyc, so a group may be only a fragment of its pathway.
Identifiers like bdo:EL88_08185 are KEGG genes, often of other species, which seem to stand in for this genome's matching genes.

- Apoprotein + Octanoyl-ACP <-> Protein N6-(octanoyl)lysine + ACP + H+ in the cytosol. octanoyl-[acp]:protein N6-octanoyltransferase (EC 2.3.1.181), encoded by bdo:EL88_08185.
- (R)-Lipoic acid + ATP -> PPi + Lipoyl-AMP in the cytosol. ATP:lipoate adenylyltransferase (EC 2.7.7.63), encoded by cdc:CD196_0047 or cdf:CD630_07330 or cdc:CD196_1577.
- Lipoyl-AMP + Apoprotein <-> Protein N6-(lipoyl)lysine + AMP + 2 H+ in the cytosol. rxn07585 (EC 2.7.7.63), encoded by cdc:CD196_0047 or cdf:CD630_07330 or cdc:CD196_1577.

Genes: bdo:EL88_08185, cdc:CD196_0047, cdf:CD630_07330, cdc:CD196_1577